Cardiolipin Biosynthesis CL(a-13:0/i-13:0/19:0/24:0) (PW587883)

Organism: Bos taurus
Category: Metabolic
Propagated by homology from PW386467

Description:
Cardiolipin (CL) is an important component of the inner mitochondrial membrane where it constitutes about 20% of the total lipid composition. It is essential for the optimal function of numerous enzymes that are involved in mitochondrial energy metabolism (Wikipedia). Cardiolipin biosynthesis occurs mainly in the mitochondria, but there also exists an alternative synthesis route for CDP-diacylglycerol that takes place in the endoplasmic reticulum. This second route may supplement this pathway. All membrane-localized enzymes are coloured dark green in the image. First, dihydroxyacetone phosphate (or glycerone phosphate) from glycolysis is used by the cytosolic enzyme glycerol-3-phosphate dehydrogenase [NAD(+)] to synthesize sn-glycerol 3-phosphate. Second, the mitochondrial outer membrane enzyme glycerol-3-phosphate acyltransferase esterifies an acyl-group to the sn-1 position of sn-glycerol 3-phosphate to form 1-acyl-sn-glycerol 3-phosphate (lysophosphatidic acid or LPA). Third, the enzyme 1-acyl-sn-glycerol-3-phosphate acyltransferase converts LPA into phosphatidic acid (PA or 1,2-diacyl-sn-glycerol 3-phosphate) by esterifying an acyl-group to the sn-2 position of the glycerol backbone. PA is then transferred to the inner mitochondrial membrane to continue cardiolipin synthesis. Fourth, magnesium-dependent phosphatidate cytidylyltransferase catalyzes the conversion of PA into CDP-diacylglycerol. Fifth, CDP-diacylglycerol--glycerol-3-phosphate 3-phosphatidyltransferase synthesizes phosphatidylglycerophosphate (PGP). Sixth, phosphatidylglycerophosphatase and protein-tyrosine phosphatase dephosphorylates PGP to form phosphatidylglycerol (PG). Last, cardiolipin synthase catalyzes the synthesis of cardiolipin by transferring a phosphatidyl group from a second CDP-diacylglycerol to PG. It requires a divalent metal cation cofactor.

Proteins:
Glycerol-3-phosphate dehydrogenase [NAD(+)], cytoplasmic (GPD1, Q5EA88); Glycerol-3-phosphate dehydrogenase [NAD(+)], cytoplasmic (GPD1, Q2HJE6); Phosphatidate cytidylyltransferase 2 (CDS2, A0JNC1); CDP-diacylglycerol--glycerol-3-phosphate 3-phosphatidyltransferase, mitochondrial (PGS1, Q2KJ28); Glycerol-3-phosphate acyltransferase; 1-Acyl-sn-glycerol-3-phosphate acyltransferase epsilon; Phosphatidylglycerophosphatase and protein-tyrosine phosphatase 1; Cardiolipin synthase

Genes in the diagram:
GPAM, AGPAT4, PTPMT1, CRLS1

Metabolites:
Anteisotridecanoyl-CoA; CDP-DG(a-13:0/i-13:0); Coenzyme A; Cytidine monophosphate; Cytidine triphosphate; Dihydroxyacetone phosphate; Glycerol 3-phosphate; Hydrogen Ion; Isotridecanoyl-CoA; LysoPA(a-13:0/0:0); NAD; NADH; PA(a-13:0/i-13:0); PG(16:0/16:0); PGP(a-13:0/i-13:0); Phosphate; Pyrophosphate; Water

Reactions among these elements:
1. Dihydroxyacetone phosphate + NADH => Glycerol 3-phosphate + NAD; enzyme: Glycerol-3-phosphate dehydrogenase [NAD(+)], cytoplasmic (GPD1)
2. Anteisotridecanoyl-CoA + Glycerol 3-phosphate => Coenzyme A + LysoPA(a-13:0/0:0); enzyme: Glycerol-3-phosphate acyltransferase
3. LysoPA(a-13:0/0:0) + Isotridecanoyl-CoA => PA(a-13:0/i-13:0) + Coenzyme A; enzyme: 1-Acyl-sn-glycerol-3-phosphate acyltransferase epsilon
4. Cytidine triphosphate + PA(a-13:0/i-13:0) => Pyrophosphate + CDP-DG(a-13:0/i-13:0); enzyme: Phosphatidate cytidylyltransferase 2
5. CDP-DG(a-13:0/i-13:0) + Glycerol 3-phosphate => PGP(a-13:0/i-13:0) + Cytidine monophosphate; enzyme: CDP-diacylglycerol--glycerol-3-phosphate 3-phosphatidyltransferase, mitochondrial